Organism: Pseudomonas aeruginosa
Category: Metabolite Pathway / Metabolic
Propagated by homology from SMP0001069

Summary:
Phospholipids are membrane components in P. aeruginosa. All phospholipids contain sn-glycerol-3-phosphate esterified with fatty acids at the sn-1 and sn-2 positions. The reaction starts from a glycerone phosphate (dihydroxyacetone phosphate) produced in glycolysis. The glycerone phosphate is transformed into an sn-glycerol 3-phosphate (glycerol 3 phosphate) by NADPH-driven glycerol-3-phosphate dehydrogenase. sn-Glycerol 3-phosphate is transformed to a 1-acyl-sn-glycerol 3-phosphate (lysophosphatidic acid). This can be achieved by an sn-glycerol-3-phosphate acyltransferase that interacts either with a long-chain acyl-CoA or with an acyl-[acp]. The 1-acyl-sn-glycerol 3-phosphate is transformed into a 1,2-diacyl-sn-glycerol 3-phosphate (phosphatidic acid) through a 1-acylglycerol-3-phosphate O-acyltransferase. This compound is then converted into a CPD-diacylglycerol through a CTP phosphatidate cytididyltransferase. CPD-diacylglycerol can be transformed either into an L-1-phosphatidylserine or an L-1-phosphatidylglycerol-phosphate through a phosphatidylserine synthase or a phosphatidylglycerophosphate synthase, respectively. The L-1-phosphatidylserine transforms into L-1-phosphatidylethanolamine through a phosphatidylserine decarboxylase. On the other hand, L-1-phosphatidylglycerol-phosphate gets transformed into an L-1-phosphatidyl-glycerol through a phosphatidylglycerophosphatase. These 2 products combine to produce a cardiolipin and an ethanolamine. The L-1 phosphatidyl-glycerol can also interact with cardiolipin synthase resulting in a glycerol and a cardiolipin.

Reactions:
1. Dihydroxyacetone phosphate + Hydrogen Ion + NADPH => NADP + Glycerol 3-phosphate; enzyme: glycerol-3-phosphate dehydrogenase (aerobic); EC 1.1.1.94
2. CDP-DG(14:0/17:0cycw7) + Glycerol 3-phosphate => Cytidine monophosphate + Hydrogen Ion + PGP(14:0/17:0cycw7); EC 2.7.8.5
3. Water + PGP(14:0/17:0cycw7) => PG(14:0/17:0cycw7) + Phosphate; enzyme: phosphatidylglycerophosphatase
4. PG(14:0/17:0cycw7) + PG(15:0cycw5/14:0) => Glycerol + CL(15:0cycw5/14:0/14:0/17:0cycw7); enzyme: cardiolipin synthase (clsA); EC 2.7.8.-
5. Glycerol 3-phosphate + 9,10-Methylenetetradecanoyl-CoA => Coenzyme A + LPA(15:0cycw5/0:0); enzyme: Glycerol-3-phosphate acyltransferase (plsB)
6. LPA(15:0cycw5/0:0) + Tetradecanoyl-CoA => Coenzyme A + PA(15:0cycw5/14:0)
7. PA(15:0cycw5/14:0) + Cytidine triphosphate + Hydrogen Ion => CDP-DG(15:0cycw5/14:0) + Pyrophosphate
8. L-Serine + CDP-DG(15:0cycw5/14:0) => Cytidine monophosphate + Hydrogen Ion + PS(15:0cycw5/14:0)
9. Hydrogen Ion + PS(15:0cycw5/14:0) => PE(15:0cycw5/14:0) + Carbon dioxide; enzyme: Phosphatidylserine decarboxylase proenzyme (psd)
10. PE(15:0cycw5/14:0) + PG(14:0/17:0cycw7) => Ethanolamine + CL(15:0cycw5/14:0/14:0/17:0cycw7)
11. LPA(15:0cycw5/0:0) + acyl-[acp] => PA(15:0cycw5/14:0) + a holo-[acyl-carrier protein]; EC 2.3.1.51
12. acyl-[acp] + Glycerol 3-phosphate => a holo-[acyl-carrier protein] + LPA(15:0cycw5/0:0); enzyme: Glycerol-3-phosphate acyltransferase (plsB); EC 2.3.1.15

Linked pathways:
Glycolysis and Pyruvate Dehydrogenase (SMP0000807) via Dihydroxyacetone phosphate

Proteins:
Cardiolipin synthase A (clsA, B7V5T6); acyl-[acp]; Phosphatidylserine decarboxylase proenzyme (psd, A6VD70); Glycerol-3-phosphate acyltransferase (plsB, B7V2U0)

Metabolites:
9,10-Methylenetetradecanoyl-CoA; CDP-DG(14:0/17:0cycw7); CDP-DG(15:0cycw5/14:0); CL(15:0cycw5/14:0/14:0/17:0cycw7); Carbon dioxide; Coenzyme A; Cytidine monophosphate; Cytidine triphosphate; Dihydroxyacetone phosphate; Ethanolamine; Glycerol; Glycerol 3-phosphate; Hydrogen Ion; L-Serine; LPA(15:0cycw5/0:0); NADP; NADPH; PA(15:0cycw5/14:0); PE(15:0cycw5/14:0); PG(14:0/17:0cycw7); PG(15:0cycw5/14:0); PGP(14:0/17:0cycw7); PS(15:0cycw5/14:0); Phosphate; Pyrophosphate; Tetradecanoyl-CoA; Water; a holo-[acyl-carrier protein]

References:
PMID 17038190, PMID 28767643, PMID 8654980, PMID 10984043, PMID 19047519

Pathway: Phospholipid Biosynthesis CL(15:0cycw5/14:0/14:0/17:0cycw7) (SMP0121381, PW122689)